Glutamate metabolism in Pseudomonas putida S16
Subsystem of AGORA2 Pseudomonas putida S16, a genome-scale metabolic model of Pseudomonas putida S16, version 2.01. It holds 11 reactions and 20 genes.
Reactions are grouped by the subsystem they have in other AGORA2 strains.

reaction | equation | compartment | EC | gene rule | PMID
GLUR: glutamate racemase | D-Glutamate <-> L-glutamate | cytoplasm | 5.1.1.3 | 1042876.5.801.peg | -
ALATA_L: L-Alanine Transaminase | 2-Oxoglutarate + L-alanine <-> L-glutamate + Pyruvate | cytoplasm | 2.6.1.2 | - | -
GLNS: Glutamine Synthetase | ATP + L-glutamate + Ammonium -> ADP + L-glutamine + proton + hydrogenphosphate | cytoplasm | 6.3.1.2 | 1042876.5.3234_18.peg or 1042876.5.4977_18.peg | -
GLUN: glutaminase | L-glutamine + Water -> L-glutamate + Ammonium | cytoplasm | 1.4.1.13, 1.4.7.1, 3.5.1.2, 3.5.1.38, 4.3.3.6, 6.3.4.2, 6.3.5.2, 6.3.5.4, 6.3.5.5 | 1042876.5.2075.peg | -
GLUDxi: glutamate dehydrogenase (NAD) | L-glutamate + Water + Nicotinamide adenine dinucleotide -> 2-Oxoglutarate + proton + Nicotinamide adenine dinucleotide - reduced + Ammonium | cytoplasm | 1.4.1.4 | 1042876.5.1665_7.peg | -
ABTA: 4-aminobutyrate transaminase | 4-Aminobutanoate + 2-Oxoglutarate -> L-glutamate + Succinic semialdehyde | cytoplasm | 2.6.1.19 | PPS_RS01025 or PPS_RS03705 | -
GLUDy: glutamate dehydrogenase (NADP) | L-glutamate + Water + Nicotinamide adenine dinucleotide phosphate <-> 2-Oxoglutarate + proton + Nicotinamide adenine dinucleotide phosphate - reduced + Ammonium | cytoplasm | 1.4.1.4 | 1042876.5.681_8.peg | -
GLUOX: L-Glutamate:NADP+ oxidoreductase (transaminating) | 2 L-glutamate + Nicotinamide adenine dinucleotide phosphate <-> 2-Oxoglutarate + L-glutamine + proton + Nicotinamide adenine dinucleotide phosphate - reduced | cytoplasm | 1.4.1.13 | (PPS_RS25390 or PPS_RS10435 or PPS_RS16250 or PPS_RS02615 or PPS_RS15180) and PPS_RS25385 | -
GLUSx: glutamate synthase (NADH2) | 2-Oxoglutarate + L-glutamine + proton + Nicotinamide adenine dinucleotide - reduced -> 2 L-glutamate + Nicotinamide adenine dinucleotide | cytoplasm | 1.4.1.13 | 1042876.5.3231_1.peg or 1042876.5.3232_4.peg or 1042876.5.5005_2.peg or 1042876.5.5006_1.peg | -
P5CD: 1-pyrroline-5-carboxylate dehydrogenase | 1-Pyrroline-5-carboxylate + 2 Water + Nicotinamide adenine dinucleotide -> L-glutamate + proton + Nicotinamide adenine dinucleotide - reduced | cytoplasm | 1.5.1.12 | PPS_RS24735 or PPS_RS12505 | -
PUTA3: 1-pyrroline-5-carboxylate dehydrogenase | L-Glutamate 5-semialdehyde + Water + Nicotinamide adenine dinucleotide -> L-glutamate + 2 proton + Nicotinamide adenine dinucleotide - reduced | cytoplasm | 1.5.1.12 | PPS_RS12505 or PPS_RS24735 | -

Genes: PPS_RS01025, PPS_RS03705, 1042876.5.3234_18.peg, 1042876.5.4977_18.peg, 1042876.5.1665_7.peg, 1042876.5.681_8.peg, 1042876.5.2075.peg, PPS_RS25390, PPS_RS10435, PPS_RS16250, PPS_RS02615, PPS_RS15180, PPS_RS25385, 1042876.5.801.peg, 1042876.5.3231_1.peg, 1042876.5.3232_4.peg, 1042876.5.5005_2.peg, 1042876.5.5006_1.peg, PPS_RS24735, PPS_RS12505